Murein Recycling in Escherichia coli str. K-12 substr. MG1655
Subsystem of reducedModel-iJO-EX_xyl-D(e)-anaerobic (zakandrewking/optSwap), a genome-scale metabolic model of Escherichia coli str. K-12 substr. MG1655. It holds 38 reactions and 29 genes.

- D-Alanyl-D-alanine + H2O -> 2 D-Alanine in the cytosol. D-alanine-D-alanine dipeptidase (EC 3.4.13.22), encoded by ddpX [b1488].
- H2O + two disacharide linked murein units, tripeptide crosslinked tetrapeptide (A2pm->D-ala) (middle of chain) -> two linked disacharide tetrapeptide and tripeptide murein units (uncrosslinked, middle of chain) in the periplasm. murein D,D-endopeptidase (murein3px4p) (periplasm), encoded by dacB [b3182] or mepA [b2328] or pbpG [b2134].
- two linked disacharide tetrapeptide and tripeptide murein units (uncrosslinked, middle of chain) -> N-Acetyl-D-glucosamine(anhydrous)N-Acetylmuramyl-tripeptide + N-Acetyl-D-glucosamine(anhydrous)N-Acetylmuramyl-tetrapeptide in the periplasm. murein lytic transglycosylase (murein4p3p) (periplasm), encoded by emtA [b1193] or mltF [b2558] or mltC [b2963] or slt [b4392] or mltA [b2813] or mltB [b2701].
- N-Acetyl-D-glucosamine(anhydrous)N-Acetylmuramyl-tripeptide + H2O -> L-alanine-D-glutamate-meso-2,6-diaminoheptanedioate + N-Acetyl-D-glucosamine(anhydrous)N-Acetylmuramic acid in the periplasm. N-Acetyl-D-glucosamine(anhydrous)N-Acetylmuramyl-tripeptide amidase (periplasm), encoded by amiA [b2435] or amiC [b2817] or amiB [b4169].
- ATP [cytosol] + H2O [cytosol] + L-alanine-D-glutamate-meso-2,6-diaminoheptanedioate [periplasm] -> L-alanine-D-glutamate-meso-2,6-diaminoheptanedioate [cytosol] + ADP [cytosol] + H+ [cytosol] + Phosphate [cytosol]. tripeptide (LalaDgluMdap) transport via ABC system (periplasm), encoded by mppA [b1329] and oppB [b1244] and oppC [b1245] and oppD [b1246] and oppF [b1247].
- L-alanine-D-glutamate-meso-2,6-diaminoheptanedioate + H2O -> meso-2,6-Diaminoheptanedioate + L-alanine-D-glutamate in the cytosol. L-alanyl-gamma-D-glutamyl-meso-diaminopimelate hydrolase, encoded by mpaA [b1326].
- L-alanine-D-glutamate -> L-alanine-L-glutamate in the cytosol. L-alanyl-gamma-glutamate epimerase (EC 5.1.1.20), encoded by ycjG [b1325].
- L-alanine-L-glutamate + H2O -> L-Alanine + L-Glutamate in the cytosol. L-alanyl-gamma-L-glutamate peptidase (EC 3.4.13.18), encoded by pepD [b0237].
- L-alanine-D-glutamate-meso-2,6-diaminoheptanedioate + ATP + UDP-N-acetylmuramate -> ADP + H+ + Phosphate + UDP-N-acetylmuramoyl-L-alanyl-D-gamma-glutamyl-meso-2,6-diaminopimelate in the cytosol. UDP-N-acetylmuramate:L-alanyl-gamma-D-glutamyl-meso-diaminopimelate ligase, encoded by mpl [b4233].
- N-Acetyl-D-glucosamine(anhydrous)N-Acetylmuramic acid [periplasm] + H+ [periplasm] -> N-Acetyl-D-glucosamine(anhydrous)N-Acetylmuramic acid [cytosol] + H+ [cytosol]. GlcNAc-anhMurNAc transport in via proton symport (periplasm), encoded by ampG [b0433].
- N-Acetyl-D-glucosamine(anhydrous)N-Acetylmuramic acid + H2O -> N-Acetyl-D-glucosamine + 1,6-anhydrous-N-Acetylmuramate in the cytosol. N-Acetyl-D-glucosamine(anhydrous)N-Acetylmuramyl beta -1,4-N-acetylglucosaminidase, encoded by nagZ [b1107].
- N-Acetyl-D-glucosamine + ATP -> N-Acetyl-D-glucosamine 6-phosphate + ADP + H+ in the cytosol. N-acetylglucosamine kinase (EC 2.7.1.59), encoded by nagK [b1119].
- 1,6-anhydrous-N-Acetylmuramate + ATP + H2O -> N-acetylmuramate 6-phosphate + ADP + H+ in the cytosol. 1,6-anhydrous-N-Acetylmuramate kinase, encoded by anmK [b1640].
- N-Acetyl-D-glucosamine(anhydrous)N-Acetylmuramyl-tripeptide [periplasm] + H+ [periplasm] -> N-Acetyl-D-glucosamine(anhydrous)N-Acetylmuramyl-tripeptide [cytosol] + H+ [cytosol]. GlcNAc-anhMurNAc tripeptide transport in via proton symport (periplasm), encoded by ampG [b0433].
- N-Acetyl-D-glucosamine(anhydrous)N-Acetylmuramyl-tripeptide + H2O -> L-alanine-D-glutamate-meso-2,6-diaminoheptanedioate + N-Acetyl-D-glucosamine(anhydrous)N-Acetylmuramic acid in the cytosol. N-Acetyl-D-glucosamine(anhydrous)N-Acetylmuramyl-tripeptide amidase, encoded by ampD [b0110].
- N-Acetyl-D-glucosamine(anhydrous)N-Acetylmuramyl-tripeptide + H2O -> N-Acetyl-D-glucosamine + 1,6-anhydrous-N-Acetylmuramyl-tripeptide in the cytosol. N-Acetyl-D-glucosamine(anhydrous)N-Acetylmuramyl-tripeptide beta -1,4-N-acetylglucosaminidase, encoded by nagZ [b1107].
- 1,6-anhydrous-N-Acetylmuramyl-tripeptide + H2O -> L-alanine-D-glutamate-meso-2,6-diaminoheptanedioate + 1,6-anhydrous-N-Acetylmuramate in the cytosol. anhydrous-N-Acetylmuramyl-tripeptide amidase, encoded by ampD [b0110].
- N-Acetyl-D-glucosamine(anhydrous)N-Acetylmuramyl-tetrapeptide + H2O -> L-alanine-D-glutamate-meso-2,6-diaminoheptanedioate-D-alanine + N-Acetyl-D-glucosamine(anhydrous)N-Acetylmuramic acid in the periplasm. N-Acetyl-D-glucosamine(anhydrous)N-Acetylmuramyl-tetrapeptide amidase (periplasm), encoded by amiA [b2435] or amiC [b2817] or amiB [b4169].
- L-alanine-D-glutamate-meso-2,6-diaminoheptanedioate-D-alanine + H2O -> L-alanine-D-glutamate-meso-2,6-diaminoheptanedioate + D-Alanine in the periplasm. tetrapeptide L,D-carboxypeptidase (periplasm), no gene assigned.
- ATP [cytosol] + H2O [cytosol] + L-alanine-D-glutamate-meso-2,6-diaminoheptanedioate-D-alanine [periplasm] -> L-alanine-D-glutamate-meso-2,6-diaminoheptanedioate-D-alanine [cytosol] + ADP [cytosol] + H+ [cytosol] + Phosphate [cytosol]. tetrapeptide (LalaDgluMdapDala) transport via ABC system (periplasm), encoded by oppA [b1243] and oppB [b1244] and oppC [b1245] and oppD [b1246] and oppF [b1247].
- L-alanine-D-glutamate-meso-2,6-diaminoheptanedioate-D-alanine + H2O -> L-alanine-D-glutamate-meso-2,6-diaminoheptanedioate + D-Alanine in the cytosol. tetrapeptide L,D-carboxypeptidase, encoded by ldcA [b1192].
- L-alanine-D-glutamate-meso-2,6-diaminoheptanedioate-D-alanine + ATP + UDP-N-acetylmuramate -> ADP + H+ + Phosphate + UDP-N-acetylmuramoyl-L-alanyl-D-gamma-glutamyl-meso-2,6-diaminopimelate-D-alanine in the cytosol. UDP-N-acetylmuramate:L-alanyl-gamma-D-glutamyl-meso-diaminopimelate-D-alanine ligase, encoded by mpl [b4233].
- H2O + UDP-N-acetylmuramoyl-L-alanyl-D-gamma-glutamyl-meso-2,6-diaminopimelate-D-alanine -> D-Alanine + UDP-N-acetylmuramoyl-L-alanyl-D-gamma-glutamyl-meso-2,6-diaminopimelate in the cytosol. UDP-N-acetylmuramoyl-L-alanyl-D-gamma-glutamyl-meso-2,6-diaminopimelate-D-alanine L,D-carboxypeptidase, encoded by ldcA [b1192].
- N-Acetyl-D-glucosamine(anhydrous)N-Acetylmuramyl-tetrapeptide + H2O -> D-Alanine + N-Acetyl-D-glucosamine(anhydrous)N-Acetylmuramyl-tripeptide in the periplasm. N-Acetyl-D-glucosamine(anhydrous)N-Acetylmuramyl-tetrapeptide L,D-carboxypeptidase (periplasmic), no gene assigned.
- N-Acetyl-D-glucosamine(anhydrous)N-Acetylmuramyl-tetrapeptide [periplasm] + H+ [periplasm] -> N-Acetyl-D-glucosamine(anhydrous)N-Acetylmuramyl-tetrapeptide [cytosol] + H+ [cytosol]. GlcNAc-anhMurNAc tetrapeptide transport in via proton symport (periplasm), encoded by ampG [b0433].
- N-Acetyl-D-glucosamine(anhydrous)N-Acetylmuramyl-tetrapeptide + H2O -> L-alanine-D-glutamate-meso-2,6-diaminoheptanedioate-D-alanine + N-Acetyl-D-glucosamine(anhydrous)N-Acetylmuramic acid in the cytosol. N-Acetyl-D-glucosamine(anhydrous)N-Acetylmuramyl-tetrapeptide amidase, encoded by ampD [b0110].
- N-Acetyl-D-glucosamine(anhydrous)N-Acetylmuramyl-tetrapeptide + H2O -> D-Alanine + N-Acetyl-D-glucosamine(anhydrous)N-Acetylmuramyl-tripeptide in the cytosol. N-Acetyl-D-glucosamine(anhydrous)N-Acetylmuramyl-tetrapeptide L,D-carboxypeptidase, encoded by ldcA [b1192].
- N-Acetyl-D-glucosamine(anhydrous)N-Acetylmuramyl-tetrapeptide + H2O -> N-Acetyl-D-glucosamine + 1,6-anhydrous-N-Acetylmuramyl-tetrapeptide in the cytosol. N-Acetyl-D-glucosamine(anhydrous)N-Acetylmuramyl-tetrapeptide beta -1,4-N-acetylglucosaminidase, encoded by nagZ [b1107].
- 1,6-anhydrous-N-Acetylmuramyl-tetrapeptide + H2O -> L-alanine-D-glutamate-meso-2,6-diaminoheptanedioate-D-alanine + 1,6-anhydrous-N-Acetylmuramate in the cytosol. anhydrous-N-Acetylmuramyl-tetrapeptide amidase, encoded by ampD [b0110].
- 1,6-anhydrous-N-Acetylmuramyl-tetrapeptide + H2O -> D-Alanine + 1,6-anhydrous-N-Acetylmuramyl-tripeptide in the cytosol. anhydrous-N-Acetylmuramyl-tetrapeptide L,D-carboxypeptidase, encoded by ldcA [b1192].
- H2O + two disacharide linked murein units, pentapeptide crosslinked tetrapeptide (A2pm->D-ala) (middle of chain) -> two linked disacharide pentapeptide and tetrapeptide murein units (uncrosslinked, middle of chain) in the periplasm. murein D,D-endopeptidase (murein5px4p) (periplasm), encoded by dacB [b3182] or mepA [b2328] or pbpG [b2134].
- H2O + three disacharide linked murein units (tetrapeptide crosslinked tetrapeptide (A2pm->D-ala) & tetrapeptide corsslinked tetrapeptide (A2pm->D-ala)) (middle of chain) -> three disacharide linked murein units (tetrapeptide crosslinked tetrapeptide (A2pm->D-ala), one uncrosslinked tetrapaptide) (middle of chain) in the periplasm. murein D,D-endopeptidase (murein4px4px4p) (periplasm), encoded by dacB [b3182] or mepA [b2328] or pbpG [b2134].
- three disacharide linked murein units (tetrapeptide crosslinked tetrapeptide (A2pm->D-ala), one uncrosslinked tetrapaptide) (middle of chain) -> N-Acetyl-D-glucosamine(anhydrous)N-Acetylmuramyl-tetrapeptide + two disacharide linked murein units, tetrapeptide corsslinked tetrapeptide (A2pm->D-ala) (middle of chain) in the periplasm. murein lytic transglycosylase (murein4px4p4p) (periplasm), encoded by mltB [b2701] or emtA [b1193] or mltC [b2963] or mltF [b2558] or slt [b4392] or mltA [b2813].
- H2O + two disacharide linked murein units, tetrapeptide corsslinked tetrapeptide (A2pm->D-ala) (middle of chain) -> two linked disacharide tetrapeptide murein units (uncrosslinked, middle of chain) in the periplasm. murein D,D-endopeptidase (murein4px4p) (periplasm), encoded by dacB [b3182] or mepA [b2328] or pbpG [b2134].
- two linked disacharide tetrapeptide murein units (uncrosslinked, middle of chain) -> 2 N-Acetyl-D-glucosamine(anhydrous)N-Acetylmuramyl-tetrapeptide in the periplasm. murein lytic transglycosylase (murein4p4p) (periplasm), encoded by mltF [b2558] or mltC [b2963] or slt [b4392] or mltA [b2813] or mltB [b2701] or emtA [b1193].
- H2O + two disacharide linked murein units, tripeptide crosslinked tripeptide (A2pm->A2pm) (middle of chain) -> two linked disacharide tripeptide murein units (uncrosslinked, middle of chain) in the periplasm. murein L,D-endopeptidase (murein3px3p) (periplasm), no gene assigned.
- two linked disacharide tripeptide murein units (uncrosslinked, middle of chain) -> 2 N-Acetyl-D-glucosamine(anhydrous)N-Acetylmuramyl-tripeptide in the periplasm. murein lytic transglycosylase (murein3p3p) (periplasm), encoded by emtA [b1193] or mltC [b2963] or mltF [b2558] or slt [b4392] or mltA [b2813] or mltB [b2701].
- H2O + two disacharide linked murein units, pentapeptide corsslinked tripeptide (A2pm->A2pm) (middle of chain) -> two linked disacharide pentapeptide and tripeptide murein units (uncrosslinked, middle of chain) in the periplasm. murein L,D-endopeptidase (murein5px3p) (periplasm), no gene assigned.